Androgen metabolism in Homo sapiens
Subsystem of blankName (saracardoso/Metabolic_Models), a genome-scale metabolic model of Homo sapiens. It holds 29 reactions and 23 genes.

reaction | equation | compartment | EC | gene rule | PMID
MAR01945 | H+ + NADPH + O2 + pregnenolone -> 17alpha-hydroxypregnenolone + H2O + NADP+ | endoplasmic reticulum | 1.14.99.9 | CYP17A1 | - Closed in the default model.
MAR01960 | 17alpha-hydroxypregnenolone + NADPH + O2 <-> acetate + dehydroepiandrosterone + H2O + NADP+ | endoplasmic reticulum | 1.14.99.- | CYP17A1 or BCO2 | 7578007, 10049998, 7578007, 10049998
MAR01968 | dehydroepiandrosterone + NAD+ -> 5-androstene-3,17-dione + H+ + NADH | endoplasmic reticulum | 1.1.1.145 | HSD3B1 or HSD3B2 | - Closed in the default model.
MAR01971 | 5-androstene-3,17-dione + H+ + NAD+ -> 4-androstene-3,17-dione + NADH | endoplasmic reticulum | 5.3.3.1 | HSD3B1 or HSD3B2 | 2243100, 9536209 Closed in the default model.
MAR01974 | 4-androstene-3,17-dione + H+ + NADPH -> NADP+ + testosterone | endoplasmic reticulum | 1.1.1.62, 1.1.1.64 | HSD17B6 or HSD17B2 or HSD17B1 or HSD17B3 or HSD17B7 or HSD17B12 or AKR1C3 or HSD17B11 or HSD17B8 | 10049998 Closed in the default model.
MAR01977 | H+ + NADPH + testosterone -> 5-alpha-dihydrotestosterone + NADP+ | endoplasmic reticulum | 1.3.1.22 | SRD5A3 or SRD5A1 or SRD5A2 | 2339109, 1944596, 9208814, 17986282, 9536209 Closed in the default model.
MAR02015 | 4-androstene-3,17-dione + H+ + NADPH -> 5alpha-androstane-3,17-dione + NADP+ | endoplasmic reticulum | 1.3.1.22 | SRD5A3 or SRD5A1 or SRD5A2 | - Closed in the default model.
MAR02017 | 5alpha-androstane-3,17-dione + H+ + NADH -> androsterone + NAD+ | endoplasmic reticulum | 1.1.1.209, 1.1.1.213, 1.1.1.50 | AKR1C2 or AKR1C1 or AKR1C3 or AKR1C4 | - Closed in the default model.
MAR02019 | 5alpha-androstane-3,17-dione + H+ + NADPH -> androsterone + NADP+ | endoplasmic reticulum | 1.1.1.209, 1.1.1.213, 1.1.1.50 | AKR1C2 or AKR1C1 or AKR1C3 or AKR1C4 | - Closed in the default model.
MAR02020 | androsterone sulfate + H2O <-> androsterone + H+ + sulfate | cytosol | 3.1.6.2 | STS | 2969800
MAR02025 | 5-alpha-dihydrotestosterone + H+ + sulfate -> 5alpha-dihydrotestosterone-sulfate + H2O | cytosol | 3.1.6.2 | STS | 11886493 Closed in the default model.
MAR01944 | H+ + NADPH + O2 + pregnenolone -> 17alpha-hydroxypregnenolone + H2O + NADP+ | cytosol | 1.14.99.9 | CYP17A1 | 10406467
MAR01958 | 17alpha-hydroxypregnenolone + 2 H+ + 2 NADPH + O2 -> acetaldehyde + dehydroepiandrosterone + 2 H2O + 2 NADP+ | cytosol | 4.1.2.30 | CYP17A1 | 10406467, 9536209 Closed in the default model.
MAR01967 | dehydroepiandrosterone + NAD+ -> 5-androstene-3,17-dione + H+ + NADH | cytosol | 1.1.1.145 | HSD3B1 or HSD3B2 | -
MAR01970 | 5-androstene-3,17-dione + H+ + NAD+ -> 4-androstene-3,17-dione + NADH | cytosol | 5.3.3.1 | HSD3B1 or HSD3B2 | 2243100, 9536209
MAR01973 | 4-androstene-3,17-dione + H+ + NADPH -> NADP+ + testosterone | cytosol | 1.1.1.62, 1.1.1.64 | HSD17B6 or HSD17B2 or HSD17B1 or HSD17B3 or HSD17B7 or HSD17B12 or AKR1C3 or HSD17B11 or HSD17B8 | 2197970, 8547185, 8075637, 9536209, 10049998 Closed in the default model.
MAR01976 | H+ + NADPH + testosterone -> 5-alpha-dihydrotestosterone + NADP+ | cytosol | 1.3.1.22 | SRD5A3 or SRD5A1 or SRD5A2 | 2339109, 1944596, 9208814, 17986282, 9536209 Closed in the default model.
MAR01978 | 5-alpha-dihydrotestosterone + H+ + NADPH <-> 5alpha-androstane-3alpha,17beta-diol + NADP+ | cytosol | 1.1.1.50 | AKR1C4 | 11134149, 10487690
MAR02014 | 4-androstene-3,17-dione + H+ + NADPH <-> 5alpha-androstane-3,17-dione + NADP+ | cytosol | 1.3.1.3, 1.3.99.6 | AKR1D1 | -
MAR02016 | 5alpha-androstane-3,17-dione + H+ + NADH -> androsterone + NAD+ | cytosol | 1.1.1.209, 1.1.1.213, 1.1.1.50 | AKR1C2 or AKR1C1 or AKR1C3 or AKR1C4 | - Closed in the default model.
MAR02018 | 5alpha-androstane-3,17-dione + H+ + NADPH -> androsterone + NADP+ | cytosol | 1.1.1.209, 1.1.1.213, 1.1.1.50 | AKR1C2 or AKR1C1 or AKR1C3 or AKR1C4 | - Closed in the default model.
MAR01969 | dehydroepiandrosterone + PAPS -> dehydroepiandrosterone sulfate + H+ + PAP | cytosol | 2.8.2.4 | SULT1E1 | 7589785, 10049998 Closed in the default model.
MAR01959 | 17alpha-hydroxypregnenolone + NADPH + O2 -> acetate + dehydroepiandrosterone + H2O + NADP+ | cytosol | 1.14.99.- | CYP17A1 or BCO2 | 7578007, 10049998, 7578007, 10049998 Closed in the default model.
MAR01962 | 17alpha-hydroxypregnenolone + PAPS -> 17alpha-hydroxypregnenolone sulfate + H+ + PAP | cytosol | 2.8.2.2 | SULT2B1 | 1606923, 10049998
MAR01963 | 17alpha-hydroxypregnenolone sulfate + H2O -> 17alpha-hydroxypregnenolone + H+ + sulfate | cytosol | 3.1.6.2 | STS | 1606923, 10049998 Closed in the default model.
MAR01982 | 17alpha-hydroxypregnenolone + NAD+ -> H+ + NADH + pregn-5-ene-3,20-dione-17-ol | cytosol | 1.1.1.145 | HSD3B1 or HSD3B2 | 2243100, 2770297, 1944309, 12832414 Closed in the default model.
MAR01983 | pregn-5-ene-3,20-dione-17-ol -> 17alpha-hydroxyprogesterone | cytosol | 5.3.3.1 | HSD3B1 or HSD3B2 | 2243100 Closed in the default model.
MAR01952 | PAPS + pregnenolone -> H+ + PAP + pregnenolone sulfate | cytosol | 2.8.2.2 | SULT2B1 | -
MAR01953 | H2O + pregnenolone sulfate -> H+ + pregnenolone + sulfate | cytosol | 3.1.6.2 | STS | 10049998, 1606923 Closed in the default model.